Path2Models BMID000000142743: Arginine and proline metabolism
Organism: Clostridium botulinum (strain 230613 / Type F)
28 reactions and 24 genes.
The model assigns no subsystems; reactions are grouped by the KEGG pathway of their KEGG reaction, so a group may be only a fragment of its pathway. Arrows are two-way because the pipeline did not curate directions.

- H(+) + L-glutamine zwitterion + ADP + phosphate ⇌ NH4(+) + ATP + L-glutamate in the intracellular. L-Glutamate:ammonia ligase (ADP-forming) (EC 6.3.1.2), encoded by CBF_3751 or CBF_2850.
- H2O + NAD(+) + L-glutamate ⇌ H(+) + NADH(2-) + NH4(+) + 2-oxoglutarate in the intracellular. L-glutamate:NAD+ oxidoreductase (deaminating) (EC 1.4.1.2, 1.4.1.3, 1.4.1.4), encoded by CBF_1785 or CBF_1066 or CBF_1704 or CBF_1778 or CBF_2444 or CBF_3456.
- 2-oxoglutarate + 4-hydroxy-L-glutamate(1-) ⇌ L-glutamate + D-4-hydroxy-2-oxoglutarate in the intracellular. L-erythro-4-hydroxyglutamate:2-oxoglutarate aminotransferase (EC 2.6.1.1, 2.6.1.23), encoded by CBF_1066 or CBF_1778 or CBF_2444.
- pyruvate + glyoxylate ⇌ D-4-hydroxy-2-oxoglutarate in the intracellular. D-4-Hydroxy-2-oxoglutarate glyoxylate-lyase (EC 4.1.1.3, 4.1.2.14, 4.1.3.16), encoded by CBF_0333.
- 4-hydroxy-L-glutamate(1-) + oxaloacetate ⇌ D-4-hydroxy-2-oxoglutarate + D-aspartate(1-) in the intracellular. D-Aspartate:2-oxoglutarate aminotransferase (EC 2.6.1.21), encoded by CBF_1066 or CBF_1778 or CBF_2444.
- H2O + L-glutamine zwitterion ⇌ NH4(+) + L-glutamate in the intracellular. L-Glutamine amidohydrolase (EC 1.4.1.13, 1.4.7.1, 3.5.1.2, 3.5.1.38, 4.3.3.6, 6.3.5.4, 6.3.5.5), encoded by CBF_2850 or CBF_3751.
- H2O + NADP(+) + L-glutamate ⇌ H(+) + NH4(+) + 2-oxoglutarate + NADPH in the intracellular. L-Glutamate:NADP+ oxidoreductase (deaminating) (EC 1.4.1.13, 1.4.1.2, 1.4.1.3, 1.4.1.4), encoded by CBF_1066 or CBF_1704 or CBF_1778 or CBF_1785 or CBF_2444 or CBF_3456.
- 2 H(+) + carbamoyl phosphate(2-) + ADP ⇌ CO(2) + NH4(+) + ATP in the intracellular. ATP:carbamate phosphotransferase (EC 2.7.2.2), encoded by CBF_2649.
- H(+) + S-adenosyl-L-methionine ⇌ CO(2) + S-adenosylmethioninaminium in the intracellular. S-adenosyl-L-methionine carboxy-lyase [(5-deoxy-5-adenosyl)(3-aminopropyl)methylsulfonium-forming] (EC 4.1.1.50), encoded by CBF_3521.
- 3 H(+) + carbamoyl phosphate(2-) + 2 ADP + phosphate ⇌ CO(2) + NH4(+) + H2O + 2 ATP in the intracellular. Carbon-dioxide:ammonia ligase (ADP-forming,carbamate-phosphorylating) (EC 6.3.4.16), encoded by CBF_2649.
- H2O + agmatinium(2+) ⇌ N-carbamoylputrescinium(1+) + NH4(+) in the intracellular. Agmatine iminohydrolase (EC 3.5.3.12), encoded by CBF_0951.
- H(+) + NH4(+) + 4-acetamidobutanal + hydrogen peroxide ⇌ H(+) + N-acetylputrescinium + H2O + dioxygen in the intracellular. N-Acetylputrescine:oxygen oxidoreductase(deaminating)(flavin-containing) (EC 1.4.3.4), encoded by CBF_1253.
- H(+) + N-acetylputrescinium + CoA ⇌ putrescine + acetyl-CoA(4-) in the intracellular. acetyl-CoA:putrescine N-acetyltransferase (EC 2.3.1.57), encoded by CBF_1229 or CBF_1982.
- putrescine + acetate ⇌ N-acetylputrescinium + H2O in the intracellular. N-Acetylputrescine acetylhydrolase (EC 3.5.1.62), encoded by CBF_1229 or CBF_1982.
- 4 H2O + 2 L-citrulline zwitterion + 2 nitric oxide + 3 NADP(+) ⇌ H(+) + 4 dioxygen + 3 NADPH + 2 L-argininium(1+) in the intracellular. L-Arginine,NADPH:oxygen oxidoreductase (nitric-oxide-forming) (EC 1.14.13.165, 1.14.13.39), encoded by CBF_0096 or CBF_1650.
- L-argininium(1+) + fumarate(2-) ⇌ (N(omega)-L-arginino)succinate(1-) in the intracellular. 2-(Nomega-L-arginino)succinate arginine-lyase (fumarate-forming) (EC 4.3.2.1), encoded by CBF_2729.
- H(+) + diphosphate(3-) + AMP + (N(omega)-L-arginino)succinate(1-) ⇌ L-citrulline zwitterion + ATP + L-aspartate(1-) in the intracellular. L-Citrulline:L-aspartate ligase (AMP-forming) (EC 6.3.4.5), encoded by CBF_2730.
- H(+) + L-citrulline zwitterion + phosphate ⇌ L-ornithinium(1+) + carbamoyl phosphate(2-) in the intracellular. Carbamoyl-phosphate:L-ornithine carbamoyltransferase (EC 2.1.3.3), encoded by CBF_2648.
- L-ornithinium(1+) ⇌ L-proline + NH4(+) in the intracellular. L-ornithine ammonia-lyase (cyclizing; L-proline-forming) (EC 4.3.1.12), encoded by CBF_2630.
- H2O + L-argininium(1+) ⇌ NH4(+) + L-citrulline zwitterion in the intracellular. L-Arginine iminohydrolase (EC 3.5.3.15, 3.5.3.6), encoded by CBF_0096 or CBF_1650.
- H(+) + creatinine + H2O ⇌ NH4(+) + N-methylhydantoin in the intracellular. Creatinine iminohydrolase (EC 3.5.4.1, 3.5.4.21), encoded by CBF_2109.
- H(+) + H(+) + NADH(2-) + (S)-1-pyrroline-5-carboxylate ⇌ L-proline + NAD(+) in the intracellular. L-Proline:NAD+ 5-oxidoreductase (EC 1.5.1.2, 1.5.99.8), encoded by CBF_3313.
- H(+) + H(+) + NADH(2-) + 1-pyrroline-3-hydroxy-5-carboxylate ⇌ NAD(+) + trans-4-hydroxy-L-proline zwitterion in the intracellular. trans-4-Hydroxy-L-proline:NAD+ 5-oxidoreductase (EC 1.5.1.12, 1.5.1.2), encoded by CBF_3313.
- H(+) + H(+) + NADPH + 1-pyrroline-3-hydroxy-5-carboxylate ⇌ NADP(+) + trans-4-hydroxy-L-proline zwitterion in the intracellular. trans-4-Hydroxy-L-proline:NADP+ 5-oxidoreductase (EC 1.5.1.12, 1.5.1.2), encoded by CBF_3313.
- H(+) + FADH2 + 1-pyrroline-3-hydroxy-5-carboxylate ⇌ trans-4-hydroxy-L-proline zwitterion + FAD in the intracellular. trans-4-Hydroxy-L-proline:(acceptor) oxidoreductase (EC 1.5.-.-, 1.5.1.12, 1.5.99.8), encoded by CBF_3313.
- 2 H(+) + (S)-1-pyrroline-5-carboxylate + NADPH ⇌ L-proline + NADP(+) in the intracellular. L-Proline:NADP+ 5-oxidoreductase (EC 1.5.1.2), encoded by CBF_3313.
- H2O + a peptide ⇌ L-proline + a peptide in the intracellular. R00135 (EC 3.4.11.5), encoded by CBF_2082.
- H(+) + AH2 + (S)-1-pyrroline-5-carboxylate ⇌ L-proline + an oxidized electron acceptor in the intracellular. L-proline:(acceptor) oxidoreductase (EC 1.5.99.8), encoded by CBF_3313.

Genes: CBF_2649, CBF_2730, CBF_2729, CBF_1785, CBF_1066, CBF_1704, CBF_1778, CBF_2444, CBF_3456, CBF_3751, CBF_2850, CBF_3521, CBF_2648, CBF_3313, CBF_2082, CBF_0333, CBF_0951, CBF_1229, CBF_1982, CBF_1253, CBF_0096, CBF_1650, CBF_2630, CBF_2109